Pathway: Folate transport and metabolism - Janthinobacterium sp. 17J80-10
KEGG pathway jaj04981
Organism: Janthinobacterium sp. 17J80-10 (Prokaryotes > Bacteria > Betaproteobacteria > Janthinobacterium)
Derived from the reference map by orthology, which does not show that the pathway is active here.
Class: Organismal Systems > Digestive system

## Genes
* EKL02_03375: 5-formyltetrahydrofolate cyclo-ligase [K01934; EC 6.3.3.2]
* EKL02_13965: dihydrofolate reductase [K00287; EC 1.5.1.3]
* EKL02_14325: serine hydroxymethyltransferase [K00600; EC 2.1.2.1]
* EKL02_07595: thymidylate synthase [K00560; EC 2.1.1.45]
* metH (EKL02_02545): methionine synthase [K00548; EC 2.1.1.13]
